Cardiolipin Biosynthesis CL(8:0/13:0/i-14:0/18:0) (SMP0307082, PW312738)

Organism: Mus musculus
Category: Metabolite Pathway / Metabolic
Propagated by homology from PW230495

Summary
Cardiolipin (CL) is an important component of the inner mitochondrial membrane where it constitutes about 20% of the total lipid composition. It is essential for the optimal function of numerous enzymes that are involved in mitochondrial energy metabolism (Wikipedia). Cardiolipin biosynthesis occurs mainly in the mitochondria, but there also exists an alternative synthesis route for CDP-diacylglycerol that takes place in the endoplasmic reticulum. This second route may supplement this pathway. All membrane-localized enzymes are coloured dark green in the image. First, dihydroxyacetone phosphate (or glycerone phosphate) from glycolysis is used by the cytosolic enzyme glycerol-3-phosphate dehydrogenase [NAD(+)] to synthesize sn-glycerol 3-phosphate. Second, the mitochondrial outer membrane enzyme glycerol-3-phosphate acyltransferase esterifies an acyl-group to the sn-1 position of sn-glycerol 3-phosphate to form 1-acyl-sn-glycerol 3-phosphate (lysophosphatidic acid or LPA). Third, the enzyme 1-acyl-sn-glycerol-3-phosphate acyltransferase converts LPA into phosphatidic acid (PA or 1,2-diacyl-sn-glycerol 3-phosphate) by esterifying an acyl-group to the sn-2 position of the glycerol backbone. PA is then transferred to the inner mitochondrial membrane to continue cardiolipin synthesis. Fourth, magnesium-dependent phosphatidate cytidylyltransferase catalyzes the conversion of PA into CDP-diacylglycerol. Fifth, CDP-diacylglycerol--glycerol-3-phosphate 3-phosphatidyltransferase synthesizes phosphatidylglycerophosphate (PGP). Sixth, phosphatidylglycerophosphatase and protein-tyrosine phosphatase dephosphorylates PGP to form phosphatidylglycerol (PG). Last, cardiolipin synthase catalyzes the synthesis of cardiolipin by transferring a phosphatidyl group from a second CDP-diacylglycerol to PG. It requires a divalent metal cation cofactor.

Reactions among these elements
1. Dihydroxyacetone phosphate + NADH => Glycerol 3-phosphate + NAD; catalyst: Glycerol-3-phosphate dehydrogenase [NAD(+)], cytoplasmic (Gpd1)
2. Octanoyl-CoA + Glycerol 3-phosphate => Coenzyme A + LysoPA(8:0/0:0); catalyst: Glycerol-3-phosphate acyltransferase (Gpam)
3. LysoPA(8:0/0:0) + Tridecanoyl-CoA => Coenzyme A + PA(8:0/13:0); catalyst: 1-Acyl-sn-glycerol-3-phosphate acyltransferase epsilon

Proteins
Glycerol-3-phosphate dehydrogenase [NAD(+)], cytoplasmic (Gpd1, P13707); Glycerol-3-phosphate dehydrogenase [NAD(+)], cytoplasmic (Gpd1, Q5DTS5); 1-Acyl-sn-glycerol-3-phosphate acyltransferase epsilon (Agpat5, Q9D1E8); 1-acyl-sn-glycerol-3-phosphate acyltransferase epsilon (Agpat5, Q8CGN6); Phosphatidate cytidylyltransferase 2 (Cds2, Q99L43); Phosphatidate cytidylyltransferase 2 (Cds2, Q6NSU1); CDP-diacylglycerol--glycerol-3-phosphate 3-phosphatidyltransferase, mitochondrial (Pgs1, Q8BHF7); CDP-diacylglycerol--glycerol-3-phosphate 3-phosphatidyltransferase, mitochondrial (Pgs1, Q8R4R7); Phosphatidylglycerophosphatase and protein-tyrosine phosphatase 1 (Ptpmt1, Q66GT5); Phosphatidylglycerophosphatase and protein-tyrosine phosphatase 1 (Ptpmt1, Q9D622); Glycerol-3-phosphate acyltransferase; Cardiolipin synthase

Genes in the diagram
Gpam, Crls1

Metabolites
Coenzyme A; Cytidine monophosphate; Cytidine triphosphate; Dihydroxyacetone phosphate; Glycerol 3-phosphate; Hydrogen Ion; LysoPA(8:0/0:0); NAD; NADH; Octanoyl-CoA; PA(8:0/13:0); PG(16:0/16:0); Phosphate; Pyrophosphate; Tridecanoyl-CoA; Water

References
PMID 3027100, PMID 3755721, PMID 3015943, PMID 1721057, PMID 16682971, PMID 16141072